Pathway: Metabolic pathways - Halioglobus maricola (part 6 of 7)
KEGG pathway halc01100
Organism: Halioglobus maricola (Prokaryotes > Bacteria > other Gammaproteobacteria > Halioglobus)
The steps and any description are KEGG's general ones. This genome's genes are matched to them by orthology.

## Further reactions
* Guanosine 3'-diphosphate 5'-triphosphate <=> Guanosine 3',5'-bis(diphosphate). Guanosine 3'-diphosphate 5'-triphosphate + H2O <=> Guanosine 3',5'-bis(diphosphate) + Orthophosphate (R03409, EC 3.6.1.11, 3.6.1.40). Catalysed by exopolyphosphatase / guanosine-5'-triphosphate,3'-diphosphate pyrophosphatase: ppx (EY643_06090).
* Guanosine 3',5'-bis(diphosphate) <=> GDP. Guanosine 3',5'-bis(diphosphate) + H2O <=> GDP + Diphosphate (R00336, EC 3.1.7.2). Catalysed by GTP diphosphokinase / guanosine-3',5'-bis(diphosphate) 3'-diphosphatase: spoT.
* GDP <=> GTP. GTP + Pyruvate <=> GDP + Phosphoenolpyruvate (R00430, EC 2.7.1.40). Catalysed by pyruvate kinase: pyk.
* GTP <=> 3',5'-Cyclic GMP. GTP <=> 3',5'-Cyclic GMP + Diphosphate (R00434, EC 4.6.1.1). Catalysed by adenylate cyclase: EY643_03180, EY643_05045.
* Xanthosine 5'-phosphate <=> Xanthosine. Xanthosine 5'-phosphate + H2O <=> Xanthosine + Orthophosphate (R02719, EC 3.1.3.5). Catalysed by 5'-nucleotidase: EY643_10265.
* dGTP <=> dGMP. dGTP + H2O <=> dGMP + Diphosphate (R01855, EC 3.6.1.-). Catalysed by XTP/dITP diphosphohydrolase: rdgB (EY643_19110).
* Deoxyguanosine <=> dGMP. dGMP + H2O <=> Deoxyguanosine + Orthophosphate (R01968, EC 3.1.3.5). Catalysed by 5'-nucleotidase: EY643_10265.
* Dihydrofolate <=> Folate. Dihydrofolate + NAD+ <=> Folate + NADH + H+ (R02235, EC 1.5.1.3). Catalysed by dihydrofolate reductase: EY643_08015, EY643_18435.
* Folate <=> Tetrahydrofolate. Tetrahydrofolate + 2 NAD+ <=> Folate + 2 NADH + 2 H+ (R00937, EC 1.5.1.3). Catalysed by dihydrofolate reductase: EY643_08015, EY643_18435.
* Tetrahydrofolate <=> 10-Formyltetrahydrofolate. 10-Formyltetrahydrofolate + H2O <=> Formate + Tetrahydrofolate (R00944, EC 3.5.1.10). Catalysed by formyltetrahydrofolate deformylase: purU (EY643_07870).
* Folinic acid <=> 5,10-Methenyltetrahydrofolate. ATP + Folinic acid + H+ <=> ADP + Orthophosphate + 5,10-Methenyltetrahydrofolate (R02301, EC 6.3.3.2). Catalysed by 5-formyltetrahydrofolate cyclo-ligase: EY643_18515.
* Tetrahydrofolate <=> 10-Formyltetrahydrofolate. L-Methionyl-tRNA + 10-Formyltetrahydrofolate <=> Tetrahydrofolate + N-Formylmethionyl-tRNA (R03940, EC 2.1.2.9). Catalysed by methionyl-tRNA formyltransferase: EY643_00085, EY643_07425.
* Tetrahydrofolate <=> 5,10-Methenyltetrahydrofolate. 5'-Phosphoribosylglycinamide + 5,10-Methenyltetrahydrofolate + H2O <=> 5'-Phosphoribosyl-N-formylglycinamide + Tetrahydrofolate (R04326, EC 2.1.2.2). Catalysed by phosphoribosylglycinamide formyltransferase 1: EY643_04015.
* Folate <=> Tetrahydrofolate. Tetrahydrofolate + 2 NADP+ <=> Folate + 2 NADPH + 2 H+ (R00940, EC 1.5.1.3). Catalysed by dihydrofolate reductase: EY643_08015, EY643_18435.
* Dihydrofolate <=> Folate. Dihydrofolate + NADP+ <=> Folate + NADPH + H+ (R02236, EC 1.5.1.3). Catalysed by dihydrofolate reductase: EY643_08015, EY643_18435.
* L-Methionine <=> Methanethiol. O-Acetyl-L-homoserine + Methanethiol <=> L-Methionine + Acetate (R00651, EC 2.5.1.49). Catalysed by O-acetylhomoserine (thiol)-lyase: EY643_08200.
* Thiosulfate <=> Sulfite. Thiosulfate + Cyanide ion <=> Sulfite + Thiocyanate (R01931, EC 2.8.1.1). Catalysed by thiosulfate/3-mercaptopyruvate sulfurtransferase: EY643_05015; thiosulfate sulfurtransferase: EY643_14815.
* P1,P4-Bis(5'-adenosyl)tetraphosphate <=> ADP. P1,P4-Bis(5'-adenosyl)tetraphosphate + H2O <=> 2 ADP (R00125, EC 3.6.1.41). Catalysed by bis(5'-nucleosyl)-tetraphosphatase (symmetrical): EY643_01650.
* Adenosine <=> Adenine. Adenosine + Orthophosphate <=> Adenine + alpha-D-Ribose 1-phosphate (R01561, EC 2.4.2.1). Catalysed by purine-nucleoside/S-methyl-5'-thioadenosine phosphorylase / adenosine deaminase: pgeF.
* ATP <=> AMP. ATP + H2O <=> AMP + Diphosphate (R00087, EC 3.6.1.9). Catalysed by nucleoside triphosphate diphosphatase: EY643_13045.
* ATP <=> 3',5'-Cyclic AMP. ATP <=> 3',5'-Cyclic AMP + Diphosphate (R00089, EC 4.6.1.1). Catalysed by adenylate cyclase: EY643_03180, EY643_05045.
* 3',5'-Cyclic AMP <=> AMP. 3',5'-Cyclic AMP + H2O <=> AMP (R00191, EC 3.1.4.53). Catalysed by 3',5'-cyclic-AMP phosphodiesterase: cpdA (EY643_00410).
* dATP <=> dADP. dATP + Pyruvate <=> dADP + Phosphoenolpyruvate (R01138, EC 2.7.1.40). Catalysed by pyruvate kinase: pyk.
* dADP <=> dAMP. ATP + dAMP <=> ADP + dADP (R01547, EC 2.7.4.3). Catalysed by adenylate kinase: EY643_13040.
* dAMP <=> Deoxyadenosine. dAMP + H2O <=> Deoxyadenosine + Orthophosphate (R02088, EC 3.1.3.5). Catalysed by 5'-nucleotidase: EY643_10265.
* Cob(I)yrinate a,c diamide <=> Adenosyl cobyrinate a,c diamide. Cob(I)yrinate a,c diamide + ATP <=> Adenosyl cobyrinate a,c diamide + Triphosphate (R05220, EC 2.5.1.17). Catalysed by cob(I)alamin adenosyltransferase: cobO.
* Dimethylallyl diphosphate <=> tRNA containing 6-isopentenyladenosine. Dimethylallyl diphosphate + tRNA adenine <=> Diphosphate + tRNA containing 6-isopentenyladenosine (R01122, EC 2.5.1.75). Catalysed by tRNA dimethylallyltransferase: miaA (EY643_02300).
* 3-Methyl-2-oxobutanoic acid <=> L-Valine. L-Valine + Pyruvate <=> 3-Methyl-2-oxobutanoic acid + L-Alanine (R01215, EC 2.6.1.66). Catalysed by valine--pyruvate aminotransferase: EY643_17155.
* 3-Methyl-2-oxobutanoic acid <=> L-Valine. L-Valine + H2O + NAD+ <=> 3-Methyl-2-oxobutanoic acid + Ammonia + NADH + H+ (R01434, EC 1.4.1.9). Catalysed by leucine dehydrogenase: EY643_04070.
* (S)-3-Methyl-2-oxopentanoic acid <=> L-Isoleucine. L-Isoleucine + NAD+ + H2O <=> (S)-3-Methyl-2-oxopentanoic acid + Ammonia + NADH + H+ (R02196, EC 1.4.1.9). Catalysed by leucine dehydrogenase: EY643_04070.
* D-Fructose 1-phosphate <=> Glycerone phosphate. D-Fructose 1-phosphate <=> Glycerone phosphate + D-Glyceraldehyde (R02568, EC 4.1.2.13). Catalysed by fructose-bisphosphate aldolase, class II: EY643_18995.
* beta-D-Glucose <=> beta-D-Glucose 6-phosphate. ATP + beta-D-Glucose <=> ADP + beta-D-Glucose 6-phosphate (R01600, EC 2.7.1.2). Catalysed by glucokinase: glk.
* CTP <=> CMP. CTP + H2O <=> CMP + Diphosphate (R00515, EC 3.6.1.9, 3.6.1.-). Catalysed by nucleoside triphosphate diphosphatase: EY643_13045; nucleoside triphosphate pyrophosphatase: EY643_04380.
* CMP <=> Cytidine. CMP + H2O <=> Cytidine + Orthophosphate (R00511, EC 3.1.3.5). Catalysed by 5'-nucleotidase: EY643_10265.
* CDP <=> CMP. ATP + CMP <=> ADP + CDP (R00512, EC 2.7.4.25). Catalysed by CMP/dCMP kinase: EY643_06520.
* dCTP <=> dUTP. dCTP + H2O <=> dUTP + Ammonia (R02325, EC 3.5.4.13). Catalysed by dCTP deaminase: EY643_04005.
* dUDP <=> dUMP. ATP + dUMP <=> ADP + dUDP (R02098, EC 2.7.4.9). Catalysed by dTMP kinase: EY643_09510.
* Glutaconyl-1-CoA <=> Crotonoyl-CoA. Glutaconyl-1-CoA <=> Crotonoyl-CoA + CO2 (R03028, EC 1.3.8.6, 7.2.4.5). Catalysed by carboxybiotin decarboxylase: EY643_06405.
* D-Lysine <=> 6-Amino-2-oxohexanoate. D-Lysine + 2-Oxo acid <=> 6-Amino-2-oxohexanoate + D-Amino acid (R02851, EC 2.6.1.21). Catalysed by D-alanine transaminase: EY643_06100.
* L-Serine <=> Dehydroalanine. L-Serine <=> Dehydroalanine + H2O (R00590, EC 4.3.1.17). Catalysed by L-serine dehydratase: EY643_08765.
* L-Serine <=> 5,10-Methylenetetrahydromethanopterin. L-Serine + 5,6,7,8-Tetrahydromethanopterin <=> 5,10-Methylenetetrahydromethanopterin + Glycine + H2O (R09099, EC 2.1.2.1). Catalysed by glycine hydroxymethyltransferase: EY643_02805.
* N-Acetyl-D-glucosamine <=> N-Acetyl-alpha-D-glucosamine 1-phosphate. N-Acetyl-D-glucosamine + ATP <=> N-Acetyl-alpha-D-glucosamine 1-phosphate + ADP (R08968, EC 2.7.1.162, 2.7.1.-). Catalysed by N-acetylmuramate 1-kinase: EY643_01775.
* Chitobiose <=> N-Acetyl-D-glucosamine. Chitobiose + H2O <=> 2 N-Acetyl-D-glucosamine (R00022, EC 3.2.1.52). Catalysed by beta-N-acetylhexosaminidase: EY643_16645; hexosaminidase: EY643_14740.
* Uroporphyrinogen I <=> Coproporphyrinogen I. Uroporphyrinogen I <=> Coproporphyrinogen I + 4 CO2 (R04972, EC 4.1.1.37). Catalysed by uroporphyrinogen decarboxylase: EY643_18545.
* Heme <=> Heme O. Heme + H2O + trans,trans-Farnesyl diphosphate <=> Heme O + Diphosphate (R07411, EC 2.5.1.141). Catalysed by heme o synthase: EY643_00175.
* Heme O <=> Heme A. Heme O + H2O + 2 Acceptor <=> Heme A + 2 Reduced acceptor (R07412, EC 1.17.99.9). Catalysed by heme a synthase: EY643_15300.
* Hydroxyproline <=> L-1-Pyrroline-3-hydroxy-5-carboxylate. Hydroxyproline + NAD+ <=> L-1-Pyrroline-3-hydroxy-5-carboxylate + NADH + H+ (R03291, EC 1.5.1.2). Catalysed by pyrroline-5-carboxylate reductase: EY643_19085.
* Hydroxyproline <=> L-1-Pyrroline-3-hydroxy-5-carboxylate. Hydroxyproline + NADP+ <=> L-1-Pyrroline-3-hydroxy-5-carboxylate + NADPH + H+ (R03293, EC 1.5.1.2). Catalysed by pyrroline-5-carboxylate reductase: EY643_19085.
* alpha-D-Ribose 1-phosphate <=> D-Ribose 5-phosphate (R01057, EC 5.4.2.2). Catalysed by phosphomannomutase / phosphoglucomutase: EY643_19190.
* UMP <=> UTP. UTP + H2O <=> UMP + Diphosphate (R00662, EC 3.6.1.9, 3.6.1.-). Catalysed by nucleoside triphosphate diphosphatase: EY643_13045; nucleoside triphosphate pyrophosphatase: EY643_04380.
* UMP <=> Uridine. UMP + H2O <=> Uridine + Orthophosphate (R00963, EC 3.1.3.5). Catalysed by 5'-nucleotidase: EY643_10265.
* Riboflavin <=> FMN. FMN + H2O <=> Riboflavin + Orthophosphate (R00548, EC 3.1.3.102). Catalysed by FMN hydrolase / 5-amino-6-(5-phospho-D-ribitylamino)uracil phosphatase: EY643_16510.
* Thiamin diphosphate <=> Thiamin monophosphate. Thiamin diphosphate + H2O <=> Thiamin monophosphate + Orthophosphate (R00615, EC 3.6.1.-). Catalysed by ribosome biogenesis GTPase / thiamine phosphate phosphatase: rsgA.
* Thiamin diphosphate <=> Thiamin triphosphate. Thiamin diphosphate + ADP <=> Thiamin triphosphate + AMP (R11319, EC 2.7.4.3). Catalysed by adenylate kinase: EY643_13040.
* Inositol 1-phosphate <=> myo-Inositol. Inositol 1-phosphate + H2O <=> myo-Inositol + Orthophosphate (R01185, EC 3.1.3.25). Catalysed by myo-inositol-1(or 4)-monophosphatase: EY643_05110.
* Triacylated phosphatidyl-myo-inositol monomannoside <=> Triacylated phosphatidyl-myo-inositol dimannoside. GDP-D-mannose + Triacylated phosphatidyl-myo-inositol monomannoside <=> GDP + Triacylated phosphatidyl-myo-inositol dimannoside (R12041, EC 2.4.1.346). Catalysed by phosphatidyl-myo-inositol dimannoside synthase: EY643_02925.
* Phosphatidyl-myo-inositol monomannoside <=> Phosphatidyl-myo-inositol dimannoside. GDP-D-mannose + Phosphatidyl-myo-inositol monomannoside <=> GDP + Phosphatidyl-myo-inositol dimannoside (R12040, EC 2.4.1.346). Catalysed by phosphatidyl-myo-inositol dimannoside synthase: EY643_02925.
* Menaquinone <=> Menaquinol. Menaquinone + H+ + NADH <=> Menaquinol + NAD+ (R02964, EC 1.6.5.2). Catalysed by NAD(P)H dehydrogenase (quinone): wrbA (EY643_04185).
* 2-Polyprenyl-6-methoxyphenol <=> 2-Polyprenyl-6-methoxy-1,4-benzoquinone. 2-Polyprenyl-6-methoxyphenol + Oxygen <=> 2-Polyprenyl-6-methoxy-1,4-benzoquinone + H2O (R08773, EC 1.14.13.-). Catalysed by 2-octaprenyl-6-methoxyphenol hydroxylase: EY643_18485.
* 2-Polyprenyl-6-methoxy-1,4-benzoquinone <=> 2-Polyprenyl-3-methyl-6-methoxy-1,4-benzoquinone. 2-Polyprenyl-6-methoxy-1,4-benzoquinone + S-Adenosyl-L-methionine <=> 2-Polyprenyl-3-methyl-6-methoxy-1,4-benzoquinone + S-Adenosyl-L-homocysteine (R08774). Catalysed by demethylmenaquinone methyltransferase / 2-methoxy-6-polyprenyl-1,4-benzoquinol methylase: ubiE.
* 2-Polyprenyl-3-methyl-6-methoxy-1,4-benzoquinone <=> 2-Polyprenyl-3-methyl-5-hydroxy-6-methoxy-1,4-benzoquinone. 2-Polyprenyl-3-methyl-6-methoxy-1,4-benzoquinone + Reduced acceptor + Oxygen <=> 2-Polyprenyl-3-methyl-5-hydroxy-6-methoxy-1,4-benzoquinone + Acceptor + H2O (R08775, EC 1.14.13.-). Catalysed by 3-demethoxyubiquinol 3-hydroxylase: coq7.
* meso-2,6-Diaminoheptanedioate <=> UDP-N-acetylmuramoyl-L-alanyl-gamma-D-glutamyl-meso-2,6-diaminopimelate. ATP + UDP-N-acetylmuramoyl-L-alanyl-D-glutamate + meso-2,6-Diaminoheptanedioate <=> ADP + Orthophosphate + UDP-N-acetylmuramoyl-L-alanyl-gamma-D-glutamyl-meso-2,6-diaminopimelate (R02788, EC 6.3.2.13). Catalysed by UDP-N-acetylmuramoyl-L-alanyl-D-glutamate--2,6-diaminopimelate ligase: EY643_04585.
* UDP-N-acetylmuramoyl-L-alanyl-gamma-D-glutamyl-meso-2,6-diaminopimelate <=> UDP-N-acetylmuramoyl-L-alanyl-D-glutamyl-6-carboxy-L-lysyl-D-alanyl-D-alanine. ATP + UDP-N-acetylmuramoyl-L-alanyl-gamma-D-glutamyl-meso-2,6-diaminopimelate + D-Alanyl-D-alanine <=> ADP + Orthophosphate + UDP-N-acetylmuramoyl-L-alanyl-D-glutamyl-6-carboxy-L-lysyl-D-alanyl-D-alanine (R04617, EC 6.3.2.10). Catalysed by UDP-N-acetylmuramoyl-tripeptide--D-alanyl-D-alanine ligase: EY643_04590.
* UDP-N-acetylmuramoyl-L-alanyl-D-glutamyl-6-carboxy-L-lysyl-D-alanyl-D-alanine <=> Undecaprenyl-diphospho-N-acetylmuramoyl-L-alanyl-D-glutamyl-meso-2,6-diaminopimeloyl-D-alanyl-D-alanine. UDP-N-acetylmuramoyl-L-alanyl-D-glutamyl-6-carboxy-L-lysyl-D-alanyl-D-alanine + di-trans,poly-cis-Undecaprenyl phosphate <=> UMP + Undecaprenyl-diphospho-N-acetylmuramoyl-L-alanyl-D-glutamyl-meso-2,6-diaminopimeloyl-D-alanyl-D-alanine (R05630, EC 2.7.8.13). Catalysed by phospho-N-acetylmuramoyl-pentapeptide-transferase: EY643_04595.
* Undecaprenyl-diphospho-N-acetylmuramoyl-L-alanyl-D-glutamyl-meso-2,6-diaminopimeloyl-D-alanyl-D-alanine <=> Undecaprenyl-diphospho-N-acetylmuramoyl-(N-acetylglucosamine)-L-alanyl-D-glutamyl-meso-2,6-diaminopimeloyl-D-alanyl-D-alanine. Undecaprenyl-diphospho-N-acetylmuramoyl-L-alanyl-D-glutamyl-meso-2,6-diaminopimeloyl-D-alanyl-D-alanine + UDP-N-acetyl-alpha-D-glucosamine <=> Undecaprenyl-diphospho-N-acetylmuramoyl-(N-acetylglucosamine)-L-alanyl-D-glutamyl-meso-2,6-diaminopimeloyl-D-alanyl-D-alanine + UDP (R05032, EC 2.4.1.227). Catalysed by UDP-N-acetylglucosamine--N-acetylmuramyl-(pentapeptide) pyrophosphoryl-undecaprenol N-acetylglucosamine transferase: murG (EY643_04610).
* UDP-glucose <=> D-Glucose 1-phosphate. UDP-glucose + H2O <=> UMP + D-Glucose 1-phosphate (R00287, EC 3.6.1.9). Catalysed by nucleoside triphosphate diphosphatase: EY643_13045.
* Sucrose <=> D-Glucose 1-phosphate. Sucrose + Orthophosphate <=> D-Fructose + D-Glucose 1-phosphate (R00803, EC 2.4.1.7). Catalysed by sucrose phosphorylase: EY643_14290.
* Cellobiose <=> D-Glucose. Cellobiose + H2O <=> 2 D-Glucose (R00306, EC 3.2.1.21). Catalysed by beta-glucosidase: EY643_08850; beta-glucosidase: EY643_07135.
* Cellobiose <=> D-Glucose 1-phosphate. Cellobiose + Orthophosphate <=> D-Glucose 1-phosphate + D-Glucose (R00952, EC 2.4.1.20). Catalysed by cellobiose phosphorylase: EY643_17670.
* Cellulose <=> Cellodextrin. Cellulose + H2O <=> Cellulose + Cellodextrin (R11307, EC 3.2.1.4). Catalysed by endoglucanase: EY643_17635.
* Cellodextrin <=> Cellobiose. Cellodextrin + (n-2) H2O <=> (n-2) D-Glucose + Cellobiose (R02887, EC 3.2.1.21). Catalysed by beta-glucosidase: EY643_08850; beta-glucosidase: EY643_07135.
* Cellodextrin <=> Cellobiose (R11308, EC 3.2.1.4). Catalysed by endoglucanase: EY643_17635.
* beta-D-Glucoside <=> D-Glucose. beta-D-Glucoside + H2O <=> D-Glucose + ROH (R03527, EC 3.2.1.21). Catalysed by beta-glucosidase: EY643_08850; beta-glucosidase: EY643_07135.
* D-Glucuronolactone <=> D-Glucarate. D-Glucuronolactone + NAD+ + 2 H2O <=> D-Glucarate + NADH + H+ (R02957, EC 1.2.1.3). Catalysed by aldehyde dehydrogenase (NAD+): EY643_05570, EY643_12590.
* O-Succinyl-L-homoserine <=> L-Homocysteine. O-Succinyl-L-homoserine + Hydrogen sulfide <=> L-Homocysteine + Succinate (R01288, EC 2.5.1.-). Catalysed by O-succinylhomoserine sulfhydrylase: EY643_11235.
* Indole-3-acetaldehyde <=> Indole-3-acetate. Indole-3-acetaldehyde + NAD+ + H2O <=> Indole-3-acetate + NADH + H+ (R02678, EC 1.2.1.3). Catalysed by aldehyde dehydrogenase (NAD+): EY643_05570, EY643_12590.
* (Indol-3-yl)acetamide <=> Indole-3-acetate. (Indol-3-yl)acetamide + H2O <=> Indole-3-acetate + Ammonia (R03096, EC 3.5.1.4). Catalysed by amidase: EY643_01245.
* 3-Hydroxyanthranilate <=> Cinnavalininate. 2 3-Hydroxyanthranilate + 4 Oxygen <=> Cinnavalininate + 2 Superoxide + 2 Hydrogen peroxide + 2 H+ (R02670, EC 1.11.1.21). Catalysed by catalase-peroxidase: katG.
* Nicotinate D-ribonucleotide <=> Deamino-NAD+. Deamino-NAD+ + H2O <=> AMP + Nicotinate D-ribonucleotide (R03004, EC 3.6.1.22, 3.6.1.9). Catalysed by NAD+ diphosphatase: EY643_10000; nucleoside triphosphate diphosphatase: EY643_13045.
* Nicotinate D-ribonucleotide <=> Nicotinate D-ribonucleoside. Nicotinate D-ribonucleotide + H2O <=> Nicotinate D-ribonucleoside + Orthophosphate (R03346, EC 3.1.3.5). Catalysed by 5'-nucleotidase: EY643_10265.
* NAD+ <=> NADP+. ATP + NAD+ <=> ADP + NADP+ (R00104, EC 2.7.1.23). Catalysed by NAD+ kinase: EY643_12425.
* NAD+ <=> NADP+. NADPH + NAD+ + H+ <=> NADP+ + NADH + H+ (R13176, EC 7.1.1.1). Catalysed by proton-translocating NAD(P)+ transhydrogenase subunit alpha: EY643_18705, EY643_18710; proton-translocating NAD(P)+ transhydrogenase subunit beta: EY643_18700.
* dGDP <=> dGTP. dGTP + Pyruvate <=> dGDP + Phosphoenolpyruvate (R01858, EC 2.7.1.40). Catalysed by pyruvate kinase: pyk.
* dGDP <=> dGMP. ATP + dGMP <=> ADP + dGDP (R02090, EC 2.7.4.8). Catalysed by guanylate kinase: EY643_19230.
* dCDP <=> dCMP. ATP + dCMP <=> ADP + dCDP (R01665, EC 2.7.4.25). Catalysed by CMP/dCMP kinase: EY643_06520.
* 4-Methyl-2-oxopentanoate <=> L-Leucine. L-Leucine + H2O + NAD+ <=> 4-Methyl-2-oxopentanoate + Ammonia + NADH + H+ (R01088, EC 1.4.1.9). Catalysed by leucine dehydrogenase: EY643_04070.
* 1,4-beta-D-Mannan <=> D-Mannose. 1,4-beta-D-Mannan + (n-1) H2O <=> n D-Mannose (R01332, EC 3.2.1.78). Catalysed by mannan endo-1,4-beta-mannosidase: EY643_17610.
* 2-(alpha-D-Mannosyl)-3-phosphoglycerate <=> 2-O-(alpha-D-Mannosyl)-D-glycerate. 2-(alpha-D-Mannosyl)-3-phosphoglycerate + H2O <=> 2-O-(alpha-D-Mannosyl)-D-glycerate + Orthophosphate (R05790, EC 3.1.3.70). Catalysed by mannosyl-3-phosphoglycerate phosphatase: EY643_14300.
* L-Alanine <=> Pyruvate. L-Alanine + NAD+ + H2O <=> Pyruvate + Ammonia + NADH + H+ (R00396, EC 1.4.1.1). Catalysed by alanine dehydrogenase: ald (EY643_17560).
* L-Alanine <=> D-Alanine (R00401, EC 5.1.1.1). Catalysed by alanine racemase: alr (EY643_06095).
* Formate <=> CO2. Formate + NAD+ <=> H+ + CO2 + NADH (R00519, EC 1.17.1.9). Catalysed by formate dehydrogenase major subunit: EY643_08150; formate dehydrogenase iron-sulfur subunit: EY643_08145; formate dehydrogenase subunit delta: EY643_08160; formate dehydrogenase subunit gamma: EY643_08140.
* 4-Guanidinobutanamide <=> 4-Guanidinobutanoate. 4-Guanidinobutanamide + H2O <=> 4-Guanidinobutanoate + Ammonia (R03180, EC 3.5.1.4). Catalysed by amidase: EY643_01245.
* D-Arginine <=> 5-Guanidino-2-oxopentanoate. D-Arginine + 2-Oxo acid <=> 5-Guanidino-2-oxopentanoate + D-Amino acid (R02924, EC 2.6.1.21). Catalysed by D-alanine transaminase: EY643_06100.
* Indole <=> L-Tryptophan. L-Serine + Indole <=> L-Tryptophan + H2O (R00674, EC 4.2.1.20). Catalysed by tryptophan synthase alpha chain: EY643_11265; tryptophan synthase beta chain: trpB.
* Pyridoxal phosphate <=> Pyridoxamine phosphate. Pyridoxamine phosphate + H2O + Oxygen <=> Pyridoxal phosphate + Ammonia + Hydrogen peroxide (R00277, EC 1.4.3.5). Catalysed by pyridoxamine 5'-phosphate oxidase: pdxH.
* D-Glucono-1,5-lactone <=> D-Glucose. D-Glucose + Ubiquinone <=> D-Glucono-1,5-lactone + Ubiquinol (R06620, EC 1.1.5.2). Catalysed by quinoprotein glucose dehydrogenase: EY643_15225.
* D-Gluconic acid <=> 6-Phospho-D-gluconate. ATP + D-Gluconic acid <=> ADP + 6-Phospho-D-gluconate (R01737, EC 2.7.1.12). Catalysed by gluconokinase: EY643_17690.
* 2-Dehydro-3-deoxy-D-gluconate <=> (4S)-4,6-Dihydroxy-2,5-dioxohexanoate. 2-Dehydro-3-deoxy-D-gluconate + NAD+ <=> (4S)-4,6-Dihydroxy-2,5-dioxohexanoate + NADH + H+ (R01542, EC 1.1.1.127). Catalysed by 2-dehydro-3-deoxy-D-gluconate 5-dehydrogenase: kduD (EY643_07155).
* O-Phospho-L-serine <=> L-Cysteine. O-Phospho-L-serine + Hydrogen sulfide <=> L-Cysteine + Orthophosphate (R07274, EC 2.5.1.47). Catalysed by cysteine synthase: EY643_00215, cysK.
* Thiamine <=> Thiamin monophosphate. ATP + Thiamine <=> ADP + Thiamin monophosphate (R02134, EC 2.7.1.89). Catalysed by thiamine kinase: EY643_17090.
* Tryptamine <=> Indole-3-acetaldehyde. Tryptamine + H2O + Oxygen <=> Indole-3-acetaldehyde + Ammonia + Hydrogen peroxide (R02173, EC 1.4.3.4). Catalysed by monoamine oxidase: EY643_07630.
* Androstenedione <=> Androsta-1,4-diene-3,17-dione. Androstenedione + Acceptor <=> Androsta-1,4-diene-3,17-dione + Reduced acceptor (R09884, EC 1.3.99.4). Catalysed by 3-oxosteroid 1-dehydrogenase: EY643_07420.
* Androsta-1,4-diene-3,17-dione <=> 9alpha-Hydroxyandrosta-1,4-diene-3,17-dione. Androsta-1,4-diene-3,17-dione + 2 Reduced ferredoxin + 2 H+ + Oxygen <=> 9alpha-Hydroxyandrosta-1,4-diene-3,17-dione + 2 Oxidized ferredoxin + H2O (R09860, EC 1.14.15.30). Catalysed by 3-ketosteroid 9alpha-monooxygenase subunit A: EY643_17500.
* 3-Hydroxy-9,10-secoandrosta-1,3,5(10)-triene-9,17-dione <=> 3,4-Dihydroxy-9,10-secoandrosta-1,3,5(10)-triene-9,17-dione. 3-Hydroxy-9,10-secoandrosta-1,3,5(10)-triene-9,17-dione + Reduced FMN + Oxygen <=> 3,4-Dihydroxy-9,10-secoandrosta-1,3,5(10)-triene-9,17-dione + FMN + H2O (R09819, EC 1.14.14.12). Catalysed by 3-hydroxy-9,10-secoandrosta-1,3,5(10)-triene-9,17-dione monooxygenase: EY643_13305, EY643_14570.
* 3,4-Dihydroxy-9,10-secoandrosta-1,3,5(10)-triene-9,17-dione <=> 3-Hydroxy-5,9,17-trioxo-4,5:9,10-disecoandrosta-1(10),2-dien-4-oate. 3,4-Dihydroxy-9,10-secoandrosta-1,3,5(10)-triene-9,17-dione + Oxygen <=> 3-Hydroxy-5,9,17-trioxo-4,5:9,10-disecoandrosta-1(10),2-dien-4-oate (R04597, EC 1.13.11.25). Catalysed by 3,4-dihydroxy-9,10-secoandrosta-1,3,5(10)-triene-9,17-dione 4,5-dioxygenase: EY643_09155.
* 3-Hydroxy-5,9,17-trioxo-4,5:9,10-disecoandrosta-1(10),2-dien-4-oate <=> 3-[(3aS,4S,7aS)-7a-Methyl-1,5-dioxo-octahydro-1H-inden-4-yl]propanoate. 3-Hydroxy-5,9,17-trioxo-4,5:9,10-disecoandrosta-1(10),2-dien-4-oate + H2O <=> 3-[(3aS,4S,7aS)-7a-Methyl-1,5-dioxo-octahydro-1H-inden-4-yl]propanoate + (2Z,4Z)-2-Hydroxyhexa-2,4-dienoate (R09883, EC 3.7.1.17). Catalysed by 4,5:9,10-diseco-3-hydroxy-5,9,17-trioxoandrosta-1(10),2-diene-4-oate hydrolase: EY643_13300.
* 3-[(3aS,4S,7aS)-7a-Methyl-1,5-dioxo-octahydro-1H-inden-4-yl]propanoate <=> 3-[(3aS,4S,7aS)-7a-Methyl-1,5-dioxo-octahydro-1H-inden-4-yl]propanoyl-CoA. ATP + 3-[(3aS,4S,7aS)-7a-Methyl-1,5-dioxo-octahydro-1H-inden-4-yl]propanoate + CoA <=> AMP + Diphosphate + 3-[(3aS,4S,7aS)-7a-Methyl-1,5-dioxo-octahydro-1H-inden-4-yl]propanoyl-CoA (R10769, EC 6.2.1.41). Catalysed by HIP---CoA ligase: EY643_14275.
* dTTP <=> dTMP. dTTP + H2O <=> dTMP + Diphosphate (R11323, EC 3.6.1.9, 3.6.1.-). Catalysed by nucleoside triphosphate diphosphatase: EY643_13045; nucleoside triphosphate pyrophosphatase: EY643_04380.
* Thymidine <=> dTMP. dTMP + H2O <=> Thymidine + Orthophosphate (R01569, EC 3.1.3.5). Catalysed by 5'-nucleotidase: EY643_10265.
* 7,8-Diaminononanoate <=> 8-Amino-7-(carboxyamino)nonanoate. 7,8-Diaminononanoate + CO2 <=> 8-Amino-7-(carboxyamino)nonanoate (R12933, EC 6.3.3.3). Catalysed by dethiobiotin synthetase: bioD.
* Pimeloyl-CoA <=> 6-Carboxyhex-2-enoyl-CoA. Pimeloyl-CoA + NAD+ <=> 6-Carboxyhex-2-enoyl-CoA + NADH + H+ (R05311, EC 1.3.1.62). Catalysed by pimeloyl-CoA dehydrogenase large subunit: EY643_13765; pimeloyl-CoA dehydrogenase small subunit: EY643_14430.
* 3-Hydroxypimeloyl-CoA <=> 3-Oxopimeloyl-CoA. 3-Hydroxypimeloyl-CoA + NAD+ <=> 3-Oxopimeloyl-CoA + NADH + H+ (R05305, EC 1.1.1.35). Catalysed by 3-hydroxyacyl-CoA dehydrogenase / enoyl-CoA hydratase / 3-hydroxybutyryl-CoA epimerase: EY643_06200, EY643_16560; 3-hydroxyacyl-CoA dehydrogenase / enoyl-CoA hydratase / 3-hydroxybutyryl-CoA epimerase / enoyl-CoA isomerase: fadB.
* 3-Oxopimeloyl-CoA <=> Glutaryl-CoA. 3-Oxopimeloyl-CoA + CoA <=> Glutaryl-CoA + Acetyl-CoA (R05586, EC 2.3.1.16). Catalysed by acetyl-CoA acyltransferase: EY643_08565, EY643_13715, EY643_14205, EY643_14230, fadA.
* Biotin <=> Biotinyl-5'-AMP. ATP + Biotin <=> Diphosphate + Biotinyl-5'-AMP (R01074, EC 6.3.4.15). Catalysed by BirA family transcriptional regulator, biotin operon repressor / biotin---[acetyl-CoA-carboxylase] ligase: birA (EY643_03030).
* Biotinyl-5'-AMP <=> Holo-[carboxylase]. Biotinyl-5'-AMP + Apo-[carboxylase] <=> AMP + Holo-[carboxylase] (R05145, EC 6.3.4.15). Catalysed by BirA family transcriptional regulator, biotin operon repressor / biotin---[acetyl-CoA-carboxylase] ligase: birA.
* HCO3- <=> CO2. HCO3- + H+ <=> CO2 + H2O (R10092, EC 4.2.1.1). Catalysed by carbonic anhydrase: EY643_04765; carbonic anhydrase: EY643_07465.
* S-Adenosyl-L-homocysteine <=> S-Inosyl-L-homocysteine. S-Adenosyl-L-homocysteine + H2O <=> S-Inosyl-L-homocysteine + Ammonia (R00193, EC 3.5.4.28). Catalysed by 5-methylthioadenosine/S-adenosylhomocysteine deaminase: EY643_00730, EY643_06490.
* 6-Pyruvoyltetrahydropterin <=> 6-Lactoyl-5,6,7,8-tetrahydropterin. 6-Lactoyl-5,6,7,8-tetrahydropterin + NADP+ <=> 6-Pyruvoyltetrahydropterin + NADPH + H+ (R04285, EC 1.1.1.184). Catalysed by carbonyl reductase 1: EY643_09830.
* 7,8-Dihydrobiopterin <=> Sepiapterin. 7,8-Dihydrobiopterin + NADP+ <=> Sepiapterin + NADPH + H+ (R02975, EC 1.1.1.184). Catalysed by carbonyl reductase 1: EY643_09830.
* Tetrahydrobiopterin <=> 4a-Hydroxytetrahydrobiopterin. L-Phenylalanine + Tetrahydrobiopterin + Oxygen <=> L-Tyrosine + 4a-Hydroxytetrahydrobiopterin (R07211, EC 1.14.16.1). Catalysed by phenylalanine-4-hydroxylase: EY643_07885.
* Tetrahydrobiopterin <=> 7,8-Dihydrobiopterin. Tetrahydrobiopterin + NADP+ <=> 7,8-Dihydrobiopterin + NADPH + H+ (R11765, EC 1.5.1.3). Catalysed by dihydrofolate reductase: EY643_08015, EY643_18435.
* O-Acetyl-L-serine <=> S-Sulfo-L-cysteine. O-Acetyl-L-serine + Thiosulfate <=> S-Sulfo-L-cysteine + Acetate (R03132, EC 2.5.1.144). Catalysed by S-sulfo-L-cysteine synthase (O-acetyl-L-serine-dependent): cysM (EY643_13055).
* Naringenin <=> Naringenin 7-O-beta-D-glucoside. Naringenin 7-O-beta-D-glucoside + H2O <=> Naringenin + beta-D-Glucose (R13081, EC 3.2.1.21). Catalysed by beta-glucosidase: EY643_08850; beta-glucosidase: EY643_07135.
* Tyramine <=> 4-Hydroxyphenylacetaldehyde. Tyramine + H2O + Oxygen <=> 4-Hydroxyphenylacetaldehyde + Ammonia + Hydrogen peroxide (R02382, EC 1.4.3.4). Catalysed by monoamine oxidase: EY643_07630.
* (S)-4-Hydroxymandelonitrile <=> Dhurrin. Dhurrin + H2O <=> (S)-4-Hydroxymandelonitrile + beta-D-Glucose (R10035, EC 3.2.1.21). Catalysed by beta-glucosidase: EY643_08850; beta-glucosidase: EY643_07135.
* Sphinganine 1-phosphate <=> Ethanolamine phosphate. Sphinganine 1-phosphate <=> Ethanolamine phosphate + Hexadecanal (R02464, EC 4.1.2.27). Catalysed by sphinganine-1-phosphate aldolase: EY643_08580.
* Galactosylceramide <=> GM4. Galactosylceramide + N-Acetylneuraminate <=> GM4 + H2O (R04018, EC 3.2.1.18). Catalysed by sialidase-1: EY643_07140.
* Galactosylceramide <=> Sulfatide. Sulfatide + H2O <=> Galactosylceramide + Sulfate (R04856, EC 3.1.6.1). Catalysed by arylsulfatase: EY643_01150, EY643_01280, EY643_06655, EY643_07020, EY643_13790, EY643_13845, EY643_13985, EY643_15775, EY643_17310, EY643_17410, EY643_17425.
* Reduced FMN <=> Dimethylbenzimidazole. Reduced FMN + Oxygen <=> Dimethylbenzimidazole + D-Erythrose 4-phosphate + H2O (R09083, EC 1.13.11.79). Catalysed by 5,6-dimethylbenzimidazole synthase: bluB (EY643_08260).
* Reduced FMN <=> Prenylated FMNH2. Dimethylallyl phosphate + Reduced FMN <=> Prenylated FMNH2 + Orthophosphate (R11225, EC 2.5.1.129). Catalysed by flavin prenyltransferase: EY643_18250.
* S-(Hydroxymethyl)glutathione <=> S-Formylglutathione. S-(Hydroxymethyl)glutathione + NAD+ <=> S-Formylglutathione + NADH + H+ (R06983, EC 1.1.1.284). Catalysed by S-(hydroxymethyl)glutathione dehydrogenase / alcohol dehydrogenase: EY643_08130.
* S-Formylglutathione <=> Formate. S-Formylglutathione + H2O <=> Formate + Glutathione (R00527, EC 3.1.2.12). Catalysed by S-formylglutathione hydrolase: fghA (EY643_08135).
* Molybdoenzyme molybdenum cofactor <=> Guanylyl molybdenum cofactor. Molybdoenzyme molybdenum cofactor + GTP <=> Guanylyl molybdenum cofactor + Diphosphate (R11581, EC 2.7.7.77). Catalysed by molybdenum cofactor guanylyltransferase: mobA (EY643_13030).
* Molybdoenzyme molybdenum cofactor <=> Cytidylyl molybdenum cofactor. Molybdoenzyme molybdenum cofactor + CTP <=> Cytidylyl molybdenum cofactor + Diphosphate (R11582, EC 2.7.7.76). Catalysed by molybdenum cofactor cytidylyltransferase: EY643_12700.
* Dopamine <=> 3,4-Dihydroxyphenylacetaldehyde. Dopamine + H2O + Oxygen <=> 3,4-Dihydroxyphenylacetaldehyde + Ammonia + Hydrogen peroxide (R04300, EC 1.4.3.4). Catalysed by monoamine oxidase: EY643_07630.
* 3-Methoxytyramine <=> 3-Methoxy-4-hydroxyphenylacetaldehyde. 3-Methoxytyramine + H2O + Oxygen <=> 3-Methoxy-4-hydroxyphenylacetaldehyde + Hydrogen peroxide + Ammonia (R04890, EC 1.4.3.4). Catalysed by monoamine oxidase: EY643_07630.
* 5-Oxoproline <=> L-Glutamate. ATP + 5-Oxoproline + 2 H2O <=> ADP + Orthophosphate + L-Glutamate (R00251, EC 3.5.2.9). Catalysed by 5-oxoprolinase (ATP-hydrolysing) subunit A: pxpA (EY643_06120).
* Propanoate <=> Propanoyl-CoA. ATP + Propanoate + CoA <=> AMP + Diphosphate + Propanoyl-CoA (R00925, EC 6.2.1.1, 6.2.1.17). Catalysed by acetyl-CoA synthetase: acs, EY643_06805; propionyl-CoA synthetase: EY643_12080.
* D-Tagatose 6-phosphate <=> D-Tagatose 1,6-bisphosphate. D-Tagatose 6-phosphate + ATP <=> D-Tagatose 1,6-bisphosphate + ADP (R03236, EC 2.7.1.11). Catalysed by ATP-dependent phosphofructokinase / diphosphate-dependent phosphofructokinase: EY643_16325.
* myo-Inositol 4-phosphate <=> myo-Inositol. myo-Inositol 4-phosphate + H2O <=> myo-Inositol + Orthophosphate (R01186, EC 3.1.3.25). Catalysed by myo-inositol-1(or 4)-monophosphatase: EY643_05110.
* Agmatine <=> N-Carbamoylputrescine. Agmatine + H2O <=> N-Carbamoylputrescine + Ammonia (R01416, EC 3.5.3.12). Catalysed by agmatine deiminase: aguA (EY643_19360).
* N-Carbamoylputrescine <=> Putrescine. N-Carbamoylputrescine + H2O <=> Putrescine + CO2 + Ammonia (R01152, EC 3.5.1.53). Catalysed by N-carbamoylputrescine amidase: aguB (EY643_19355).
* 4-Aminobutyraldehyde <=> 4-Aminobutanoate. 4-Aminobutyraldehyde + NADP+ + H2O <=> 4-Aminobutanoate + NADPH + H+ (R01986, EC 1.2.1.3). Catalysed by aldehyde dehydrogenase (NAD+): EY643_05570, EY643_12590.
* 4-Aminobutyraldehyde <=> 4-Aminobutanoate. 4-Aminobutyraldehyde + NAD+ + H2O <=> 4-Aminobutanoate + NADH + H+ (R02549, EC 1.2.1.3). Catalysed by aldehyde dehydrogenase (NAD+): EY643_05570, EY643_12590.
* Putrescine <=> N-Acetylputrescine. Acetyl-CoA + Putrescine <=> CoA + N-Acetylputrescine (R01154, EC 2.3.1.57). Catalysed by diamine N-acetyltransferase: EY643_11820.
* Putrescine <=> 4-Aminobutyraldehyde. Putrescine + Pyruvate <=> 4-Aminobutyraldehyde + L-Alanine (R08714, EC 2.6.1.113). Catalysed by putrescine---pyruvate transaminase: EY643_17600.
* L-Noradrenaline <=> 3,4-Dihydroxymandelaldehyde. L-Noradrenaline + H2O + Oxygen <=> 3,4-Dihydroxymandelaldehyde + Ammonia + Hydrogen peroxide (R02532, EC 1.4.3.4). Catalysed by monoamine oxidase: EY643_07630.
* 3,4-Dihydroxymandelaldehyde <=> L-Adrenaline. L-Adrenaline + H2O + Oxygen <=> 3,4-Dihydroxymandelaldehyde + Methylamine + Hydrogen peroxide (R02919, EC 1.4.3.4). Catalysed by monoamine oxidase: EY643_07630.
* L-Metanephrine <=> 3-Methoxy-4-hydroxyphenylglycolaldehyde. L-Metanephrine + H2O + Oxygen <=> 3-Methoxy-4-hydroxyphenylglycolaldehyde + Hydrogen peroxide + Methylamine (R04894, EC 1.4.3.4). Catalysed by monoamine oxidase: EY643_07630.
* 3,4-Dihydroxymandelaldehyde <=> 3,4-Dihydroxyphenylethyleneglycol. 3,4-Dihydroxyphenylethyleneglycol + NAD+ <=> 3,4-Dihydroxymandelaldehyde + NADH + H+ (R04880, EC 1.1.1.1). Catalysed by S-(hydroxymethyl)glutathione dehydrogenase / alcohol dehydrogenase: EY643_08130.
* L-Normetanephrine <=> 3-Methoxy-4-hydroxyphenylglycolaldehyde. L-Normetanephrine + H2O + Oxygen <=> 3-Methoxy-4-hydroxyphenylglycolaldehyde + Ammonia + Hydrogen peroxide (R04893, EC 1.4.3.4). Catalysed by monoamine oxidase: EY643_07630.
* N-Methylhydantoin <=> N-Carbamoylsarcosine. ATP + N-Methylhydantoin + 2 H2O <=> ADP + Orthophosphate + N-Carbamoylsarcosine (R03187, EC 3.5.2.14). Catalysed by N-methylhydantoinase A: EY643_01220; N-methylhydantoinase B: EY643_01225.
* L-Glutamate 5-semialdehyde <=> L-Glutamate. L-Glutamate 5-semialdehyde + NAD+ + H2O <=> L-Glutamate + NADH + H+ (R00245, EC 1.2.1.88). Catalysed by RHH-type transcriptional regulator, proline utilization regulon repressor / proline dehydrogenase / delta 1-pyrroline-5-carboxylate dehydrogenase: putA.
